Microbial metabolism in diverse environments - Caulobacter sp. K31 (part 1 of 2)
KEGG pathway cak01120
Organism: Caulobacter sp. K31 (Prokaryotes > Bacteria > Alphaproteobacteria > Caulobacter)
Projected from a reference pathway through KEGG orthologs, so not all of it need apply to this organism.
Class: Pathway map

## Pentose phosphate pathway, non-oxidative phase, fructose-6P => ribose-5P (module M00007, complete in this genome)
1) D-Fructose 6-phosphate + D-Glyceraldehyde 3-phosphate <=> D-Erythrose 4-phosphate + D-Xylulose 5-phosphate (R01067, EC 2.2.1.1). Catalysed by transketolase: Caul_4915.
2) D-Erythrose 4-phosphate + D-Fructose 6-phosphate <=> Sedoheptulose 7-phosphate + D-Glyceraldehyde 3-phosphate. Sedoheptulose 7-phosphate + D-Glyceraldehyde 3-phosphate <=> D-Erythrose 4-phosphate + D-Fructose 6-phosphate (R08575, EC 2.2.1.2). Catalysed by transaldolase: Caul_4909.
3) Sedoheptulose 7-phosphate + D-Glyceraldehyde 3-phosphate <=> D-Ribose 5-phosphate + D-Xylulose 5-phosphate (R01641, EC 2.2.1.1). Catalysed by transketolase: Caul_4915.
4) D-Xylulose 5-phosphate <=> D-Ribulose 5-phosphate. D-Ribulose 5-phosphate <=> D-Xylulose 5-phosphate (R01529, EC 5.1.3.1). Catalysed by ribulose-phosphate 3-epimerase: Caul_4780.
5) D-Ribulose 5-phosphate <=> D-Ribose 5-phosphate. D-Ribose 5-phosphate <=> D-Ribulose 5-phosphate (R01056, EC 5.3.1.6). Catalysed by ribose 5-phosphate isomerase A: Caul_3545; ribose 5-phosphate isomerase B: Caul_5073.

## Entner-Doudoroff pathway, glucose-6P => glyceraldehyde-3P + pyruvate (module M00008, complete in this genome)
1) beta-D-Glucose 6-phosphate <=> D-Glucono-1,5-lactone 6-phosphate. beta-D-Glucose 6-phosphate + NADP+ <=> D-Glucono-1,5-lactone 6-phosphate + NADPH + H+ (R02736, EC 1.1.1.363, 1.1.1.49). Catalysed by glucose-6-phosphate 1-dehydrogenase: Caul_1438.
2) D-Glucono-1,5-lactone 6-phosphate <=> 6-Phospho-D-gluconate. D-Glucono-1,5-lactone 6-phosphate + H2O <=> 6-Phospho-D-gluconate (R02035, EC 3.1.1.31). Catalysed by 6-phosphogluconolactonase: Caul_1439.
3) 6-Phospho-D-gluconate <=> 2-Dehydro-3-deoxy-6-phospho-D-gluconate. 6-Phospho-D-gluconate <=> 2-Dehydro-3-deoxy-6-phospho-D-gluconate + H2O (R02036, EC 4.2.1.12). Catalysed by phosphogluconate dehydratase: Caul_1440.
4) 2-Dehydro-3-deoxy-6-phospho-D-gluconate <=> D-Glyceraldehyde 3-phosphate + Pyruvate (R05605, EC 4.1.2.14). Catalysed by 2-dehydro-3-deoxyphosphogluconate aldolase / (4S)-4-hydroxy-2-oxoglutarate aldolase: Caul_1760.

## Assimilatory sulfate reduction, sulfate => H2S (module M00176, complete in this genome)
1) Sulfate <=> Adenylyl sulfate. ATP + Sulfate <=> Diphosphate + Adenylyl sulfate (R00529, EC 2.7.7.4). Catalysed by bifunctional enzyme CysN/CysC: Caul_1749; sulfate adenylyltransferase subunit 2: Caul_1750.
2) Adenylyl sulfate <=> 3'-Phosphoadenylyl sulfate. ATP + Adenylyl sulfate <=> ADP + 3'-Phosphoadenylyl sulfate (R00509, EC 2.7.1.25). Catalysed by bifunctional enzyme CysN/CysC: Caul_1749.
3) 3'-Phosphoadenylyl sulfate <=> Sulfite. Thioredoxin + 3'-Phosphoadenylyl sulfate <=> Thioredoxin disulfide + Sulfite + Adenosine 3',5'-bisphosphate (R02021, EC 1.8.4.8). Catalysed by phosphoadenosine phosphosulfate reductase: Caul_3265.
4) Sulfite <=> Hydrogen sulfide. Hydrogen sulfide + 3 NADP+ + 3 H2O <=> Sulfite + 3 NADPH + 3 H+ (R00858, EC 1.8.1.2). Catalysed by sulfite reductase (NADPH) flavoprotein alpha-component: Caul_3992; sulfite reductase (NADPH) hemoprotein beta-component: Caul_3267.

## Assimilatory nitrate reduction, nitrate => ammonia (module M00531, complete in this genome)
1) Nitrate <=> Nitrite. Nitrite + Acceptor + H2O <=> Nitrate + Reduced acceptor (R00798, EC 1.7.99.-). Catalysed by nitrate reductase / nitrite oxidoreductase, alpha subunit: Caul_3864; nitrate reductase / nitrite oxidoreductase, beta subunit: Caul_3865; assimilatory nitrate reductase catalytic subunit: Caul_2954; nitrate reductase gamma subunit: Caul_3867.
2) Nitrite <=> Ammonia. Ammonia + 3 NAD+ + 2 H2O <=> Nitrite + 3 NADH + 3 H+ (R00787, EC 1.7.1.4). Catalysed by nitrite reductase [NAD(P)H] small subunit: Caul_2955; nitrite reductase [NAD(P)H] large subunit: Caul_2956. Alternatively: Ammonia + 3 NADP+ + 2 H2O <=> Nitrite + 3 NADPH + 3 H+ (R00789, EC 1.7.1.4). Catalysed by nitrite reductase [NAD(P)H] small subunit: Caul_2955; nitrite reductase [NAD(P)H] large subunit: Caul_2956.

## Phosphate acetyltransferase-acetate kinase pathway, acetyl-CoA => acetate (module M00579, complete in this genome)
1) Acetyl-CoA <=> Acetyl phosphate. Acetyl-CoA + Orthophosphate <=> CoA + Acetyl phosphate (R00230, EC 2.3.1.8). Catalysed by phosphate acetyltransferase: Caul_1955.
2) Acetyl phosphate <=> Acetate. ATP + Acetate <=> ADP + Acetyl phosphate (R00315, EC 2.7.2.1). Catalysed by acetate kinase: Caul_1954.

## CAM (Crassulacean acid metabolism), dark (module M00168, complete in this genome)
1) Phosphoenolpyruvate + CO2 <=> Oxaloacetate. Orthophosphate + Oxaloacetate <=> H2O + Phosphoenolpyruvate + CO2 (R00345, EC 4.1.1.31). Catalysed by phosphoenolpyruvate carboxylase: Caul_1759.
2) Oxaloacetate <=> (S)-Malate. (S)-Malate + NAD+ <=> Oxaloacetate + NADH + H+ (R00342, EC 1.1.1.37). Catalysed by malate dehydrogenase: Caul_5004.

## CAM (Crassulacean acid metabolism), light (module M00169, complete in this genome)
1) (S)-Malate <=> Pyruvate + CO2. (S)-Malate + NADP+ <=> Pyruvate + CO2 + NADPH + H+ (R00216, EC 1.1.1.40). Catalysed by malate dehydrogenase (oxaloacetate-decarboxylating)(NADP+): Caul_3722, Caul_4968.
2) Pyruvate <=> Phosphoenolpyruvate. ATP + Pyruvate + Orthophosphate <=> AMP + Phosphoenolpyruvate + Diphosphate (R00206, EC 2.7.9.1). Catalysed by pyruvate, orthophosphate dikinase: Caul_2179.

## Ethylmalonyl pathway (module M00373, partly present)
1) Acetyl-CoA <=> Acetoacetyl-CoA. 2 Acetyl-CoA <=> CoA + Acetoacetyl-CoA (R00238, EC 2.3.1.16, 2.3.1.9). Catalysed by acetyl-CoA C-acetyltransferase: Caul_0126, Caul_1001, Caul_1270, Caul_1696, Caul_1953, Caul_2916, Caul_3239, Caul_3311, Caul_3619, Caul_4010, Caul_4515, Caul_4519, Caul_4752, Caul_5144; acetyl-CoA acyltransferase: Caul_1897, Caul_5088.
2) Acetoacetyl-CoA <=> (R)-3-Hydroxybutanoyl-CoA. (R)-3-Hydroxybutanoyl-CoA + NADP+ <=> Acetoacetyl-CoA + NADPH + H+ (R01977, EC 1.1.1.36). Catalysed by acetoacetyl-CoA reductase: Caul_1946, Caul_4514.
3) (R)-3-Hydroxybutanoyl-CoA <=> Crotonoyl-CoA. (R)-3-Hydroxybutanoyl-CoA <=> Crotonoyl-CoA + H2O (R03027, EC 4.2.1.55). Catalysed by 3-hydroxybutyryl-CoA dehydratase: Caul_3596, Caul_4051.
4) Crotonoyl-CoA <=> (2S)-Ethylmalonyl-CoA. (2S)-Ethylmalonyl-CoA + NADP+ <=> Crotonoyl-CoA + CO2 + NADPH + H+ (R09291, EC 1.3.1.85). Catalysed by crotonyl-CoA carboxylase/reductase: Caul_1067.
5) (2S)-Ethylmalonyl-CoA <=> (2R)-Ethylmalonyl-CoA (R09979, EC 5.1.99.1). Catalysed by methylmalonyl-CoA/ethylmalonyl-CoA epimerase: Caul_2814.
6) (2R)-Ethylmalonyl-CoA <=> (2S)-Methylsuccinyl-CoA (R09292, EC 5.4.99.63). Catalysed by ethylmalonyl-CoA mutase: Caul_0836.
7) (2S)-Methylsuccinyl-CoA <=> 2-Methylfumaryl-CoA. (2S)-Methylsuccinyl-CoA + Electron-transferring flavoprotein <=> 2-Methylfumaryl-CoA + Reduced electron-transferring flavoprotein (R09293, EC 1.3.8.12). Catalysed by (2S)-methylsuccinyl-CoA dehydrogenase: Caul_1059.
8) 2-Methylfumaryl-CoA <=> L-erythro-3-Methylmalyl-CoA. L-erythro-3-Methylmalyl-CoA <=> 2-Methylfumaryl-CoA + H2O (R05076, EC 4.2.1.148). Catalysed by 2-methylfumaryl-CoA hydratase: Caul_5003.
9) L-erythro-3-Methylmalyl-CoA <=> Propanoyl-CoA + Glyoxylate. Propanoyl-CoA + Glyoxylate <=> L-erythro-3-Methylmalyl-CoA (R00934, EC 4.1.3.24). Catalysed by malyl-CoA/(S)-citramalyl-CoA lyase: Caul_0731.
10) Glyoxylate <=> L-Malyl-CoA. L-Malyl-CoA <=> Acetyl-CoA + Glyoxylate (R00473, EC 4.1.3.24). Catalysed by malyl-CoA/(S)-citramalyl-CoA lyase: Caul_0731.
11) L-Malyl-CoA <=> (S)-Malate. Reaction R10612. No gene is listed for this step.
12) From the product of step 9: Propanoyl-CoA <=> (S)-Methylmalonyl-CoA. ATP + Propanoyl-CoA + HCO3- <=> ADP + Orthophosphate + (S)-Methylmalonyl-CoA (R01859, EC 6.4.1.3). Catalysed by propionyl-CoA carboxylase alpha subunit: Caul_3000, Caul_3163; propionyl-CoA carboxylase beta subunit: Caul_1705, Caul_2999.
13) (S)-Methylmalonyl-CoA <=> (R)-Methylmalonyl-CoA. (R)-Methylmalonyl-CoA <=> (S)-Methylmalonyl-CoA (R02765, EC 5.1.99.1). Catalysed by methylmalonyl-CoA/ethylmalonyl-CoA epimerase: Caul_2814.
14) (R)-Methylmalonyl-CoA <=> Succinyl-CoA (R00833, EC 5.4.99.2). Catalysed by methylmalonyl-CoA mutase: Caul_3629, Caul_3630.

## Reductive pentose phosphate cycle (Calvin cycle) (module M00165, partly present)
1) CO2 + D-Ribulose 1,5-bisphosphate <=> 3-Phospho-D-glycerate. Reaction R00024. No gene is listed for this step.
2) 3-Phospho-D-glycerate <=> 3-Phospho-D-glyceroyl phosphate. ATP + 3-Phospho-D-glycerate <=> ADP + 3-Phospho-D-glyceroyl phosphate (R01512, EC 2.7.2.3). Catalysed by phosphoglycerate kinase: Caul_0766.
3) 3-Phospho-D-glyceroyl phosphate <=> D-Glyceraldehyde 3-phosphate. D-Glyceraldehyde 3-phosphate + Orthophosphate + NAD+ <=> 3-Phospho-D-glyceroyl phosphate + NADH + H+ (R01061, EC 1.2.1.12). Catalysed by glyceraldehyde 3-phosphate dehydrogenase (phosphorylating): Caul_0767.
4) D-Glyceraldehyde 3-phosphate <=> Glycerone phosphate (R01015, EC 5.3.1.1). Catalysed by triosephosphate isomerase (TIM): Caul_2769.
5) D-Glyceraldehyde 3-phosphate + Glycerone phosphate <=> D-Fructose 1,6-bisphosphate. D-Fructose 1,6-bisphosphate <=> Glycerone phosphate + D-Glyceraldehyde 3-phosphate (R01068, EC 4.1.2.13). Catalysed by fructose-bisphosphate aldolase, class II: Caul_0765.
6) D-Fructose 1,6-bisphosphate <=> D-Fructose 6-phosphate. D-Fructose 1,6-bisphosphate + H2O <=> D-Fructose 6-phosphate + Orthophosphate (R00762, EC 3.1.3.11). Catalysed by fructose-1,6-bisphosphatase I: Caul_3013; fructose-1,6-bisphosphatase II / sedoheptulose-1,7-bisphosphatase: Caul_3014.
7) D-Fructose 6-phosphate + D-Glyceraldehyde 3-phosphate <=> D-Erythrose 4-phosphate + D-Xylulose 5-phosphate. Reaction R01067 (Caul_4915), as in step 1 of module M00007.
8) D-Erythrose 4-phosphate + Glycerone phosphate <=> Sedoheptulose 1,7-bisphosphate. Sedoheptulose 1,7-bisphosphate <=> Glycerone phosphate + D-Erythrose 4-phosphate (R01829, EC 4.1.2.13). Catalysed by fructose-bisphosphate aldolase, class II: Caul_0765.
9) From the product of step 7: D-Erythrose 4-phosphate + D-Fructose 6-phosphate <=> Sedoheptulose 7-phosphate + D-Glyceraldehyde 3-phosphate. Reaction R08575 (Caul_4909), as in step 2 of module M00007.
10) From the product of step 8: Sedoheptulose 1,7-bisphosphate <=> Sedoheptulose 7-phosphate. Sedoheptulose 1,7-bisphosphate + H2O <=> Sedoheptulose 7-phosphate + Orthophosphate (R01845, EC 3.1.3.11, 3.1.3.37). Catalysed by fructose-1,6-bisphosphatase II / sedoheptulose-1,7-bisphosphatase: Caul_3014.
11) Sedoheptulose 7-phosphate + D-Glyceraldehyde 3-phosphate <=> D-Ribose 5-phosphate + D-Xylulose 5-phosphate. Reaction R01641 (Caul_4915), as in step 3 of module M00007.
12) D-Ribose 5-phosphate <=> D-Ribulose 5-phosphate. Reaction R01056 (Caul_3545, Caul_5073), as in step 5 of module M00007.
13) From the product of step 11: D-Xylulose 5-phosphate <=> D-Ribulose 5-phosphate. Reaction R01529 (Caul_4780), as in step 4 of module M00007.
14) D-Ribulose 5-phosphate <=> D-Ribulose 1,5-bisphosphate. Reaction R01523. No gene is listed for this step.

## 3-Hydroxypropionate bi-cycle (module M00376, partly present)
1) Acetyl-CoA <=> Malonyl-CoA. ATP + Acetyl-CoA + HCO3- <=> ADP + Orthophosphate + Malonyl-CoA (R00742, EC 6.4.1.2). Catalysed by acetyl-CoA carboxylase, biotin carboxylase subunit: Caul_2564; acetyl-CoA carboxylase carboxyl transferase subunit alpha: Caul_0734; acetyl-CoA carboxylase carboxyl transferase subunit beta: Caul_4978; acetyl-CoA carboxylase biotin carboxyl carrier protein: Caul_2565.
2) Malonyl-CoA <=> 3-Oxopropanoate. Reaction R00740. No gene is listed for this step.
3) 3-Oxopropanoate <=> 3-Hydroxypropanoate. Reaction R09289. No gene is listed for this step.
4) 3-Hydroxypropanoate <=> 3-Hydroxypropionyl-CoA. Reaction R09286. No gene is listed for this step.
5) 3-Hydroxypropionyl-CoA <=> Propenoyl-CoA. 3-Hydroxypropionyl-CoA <=> Propenoyl-CoA + H2O (R03045, EC 4.2.1.17). Catalysed by 3-hydroxyacyl-CoA dehydrogenase / enoyl-CoA hydratase / 3-hydroxybutyryl-CoA epimerase: Caul_0125.
6) Propenoyl-CoA <=> Propanoyl-CoA. Reaction R00919. No gene is listed for this step.
7) Propanoyl-CoA <=> (S)-Methylmalonyl-CoA. Reaction R01859 (Caul_3000, Caul_3163, Caul_1705, Caul_2999), as in step 12 of module M00373.
8) (S)-Methylmalonyl-CoA <=> (R)-Methylmalonyl-CoA. Reaction R02765 (Caul_2814), as in step 13 of module M00373.
9) (R)-Methylmalonyl-CoA <=> Succinyl-CoA. Reaction R00833 (Caul_3629, Caul_3630), as in step 14 of module M00373.
10) Succinyl-CoA <=> Succinate. Reaction R00406. No gene is listed for this step.
11) Succinate <=> Fumarate. Quinone + Succinate <=> Hydroquinone + Fumarate (R02164, EC 1.3.5.1). Catalysed by succinate dehydrogenase flavoprotein subunit: Caul_4838; succinate dehydrogenase iron-sulfur subunit: Caul_4837; succinate dehydrogenase cytochrome b subunit: Caul_4840; succinate dehydrogenase membrane anchor subunit: Caul_4839.
12) Fumarate <=> (S)-Malate. (S)-Malate <=> Fumarate + H2O (R01082, EC 4.2.1.2). Catalysed by fumarate hydratase, class II: Caul_3367.
13) (S)-Malate <=> L-Malyl-CoA. Reaction R00406. No gene is listed for this step.
14) L-Malyl-CoA <=> Acetyl-CoA + Glyoxylate. Reaction R00473 (Caul_0731), as in step 10 of module M00373.
15) From the product of step 6: Propanoyl-CoA <=> L-erythro-3-Methylmalyl-CoA. Reaction R00934 (Caul_0731), as in step 9 of module M00373.
16) L-erythro-3-Methylmalyl-CoA <=> 2-Methylfumaryl-CoA. Reaction R05076 (Caul_5003), as in step 8 of module M00373.
17) 2-Methylfumaryl-CoA <=> 3-Methylfumaryl-CoA. Reaction R09283. No gene is listed for this step.
18) 3-Methylfumaryl-CoA <=> (3S)-Citramalyl-CoA. Reaction R09282. No gene is listed for this step.
19) (3S)-Citramalyl-CoA <=> Acetyl-CoA + Pyruvate (R00237, EC 4.1.3.25). Catalysed by malyl-CoA/(S)-citramalyl-CoA lyase: Caul_0731.

## Pentose phosphate pathway (Pentose phosphate cycle) (module M00004, partly present)
1) beta-D-Glucose 6-phosphate <=> D-Glucono-1,5-lactone 6-phosphate. Reaction R02736 (Caul_1438), as in step 1 of module M00008. Alternatively: beta-D-Glucose 6-phosphate + NAD+ <=> D-Glucono-1,5-lactone 6-phosphate + NADH + H+ (R10907, EC 1.1.1.363). Catalysed by glucose-6-phosphate 1-dehydrogenase: Caul_1438.
2) D-Glucono-1,5-lactone 6-phosphate <=> 6-Phospho-D-gluconate. Reaction R02035 (Caul_1439), as in step 2 of module M00008.
3) 6-Phospho-D-gluconate <=> D-Ribulose 5-phosphate. Reaction R01528 or R10221. No gene is listed for this step.
4) D-Ribulose 5-phosphate <=> D-Xylulose 5-phosphate. Reaction R01529 (Caul_4780), as in step 4 of module M00007.
5) From the product of step 3: D-Ribulose 5-phosphate <=> D-Ribose 5-phosphate. Reaction R01056 (Caul_3545, Caul_5073), as in step 5 of module M00007.
6) D-Ribose 5-phosphate + D-Xylulose 5-phosphate <=> Sedoheptulose 7-phosphate + D-Glyceraldehyde 3-phosphate. Reaction R01641 (Caul_4915), as in step 3 of module M00007.
7) Sedoheptulose 7-phosphate + D-Glyceraldehyde 3-phosphate <=> D-Erythrose 4-phosphate + D-Fructose 6-phosphate. Reaction R08575 (Caul_4909), as in step 2 of module M00007.
8) D-Erythrose 4-phosphate + D-Xylulose 5-phosphate <=> D-Fructose 6-phosphate + D-Glyceraldehyde 3-phosphate. Reaction R01067 (Caul_4915), as in step 1 of module M00007.
9) D-Fructose 6-phosphate <=> alpha-D-Glucose 6-phosphate. alpha-D-Glucose 6-phosphate <=> D-Fructose 6-phosphate (R13199, EC 5.3.1.9). Catalysed by glucose-6-phosphate isomerase: Caul_4688.
10) alpha-D-Glucose 6-phosphate <=> beta-D-Glucose 6-phosphate (R02739, EC 5.3.1.9). Catalysed by glucose-6-phosphate isomerase: Caul_4688.

## Reductive citrate cycle (Arnon-Buchanan cycle) (module M00173, partly present)
1) Acetyl-CoA <=> Pyruvate. Reaction R01196 or R10866. No gene is listed for this step.
2) Pyruvate <=> Phosphoenolpyruvate. Reaction R00206 (Caul_2179), as in step 2 of module M00169.
3) Phosphoenolpyruvate <=> Oxaloacetate. Reaction R00345 (Caul_1759), as in step 1 of module M00168.
4) Oxaloacetate <=> (S)-Malate. Reaction R00342 (Caul_5004), as in step 2 of module M00168.
5) (S)-Malate <=> Fumarate. Reaction R01082 (Caul_3367), as in step 12 of module M00376.
6) Fumarate <=> Succinate. Reaction R02164 (Caul_4838, Caul_4837, Caul_4840, Caul_4839), as in step 11 of module M00376.
7) Succinate <=> Succinyl-CoA. ATP + Succinate + CoA <=> ADP + Orthophosphate + Succinyl-CoA (R00405, EC 6.2.1.5). Catalysed by succinyl-CoA synthetase alpha subunit: Caul_0230; succinyl-CoA synthetase beta subunit: Caul_0229.
8) Succinyl-CoA <=> 2-Oxoglutarate. Reaction R01197. No gene is listed for this step.
9) 2-Oxoglutarate <=> Isocitrate. Isocitrate + NADP+ <=> 2-Oxoglutarate + CO2 + NADPH + H+ (R00267, EC 1.1.1.42). Catalysed by isocitrate dehydrogenase: Caul_3527.
10) Isocitrate <=> cis-Aconitate. Isocitrate <=> cis-Aconitate + H2O (R01900, EC 4.2.1.3). Catalysed by aconitate hydratase: Caul_4990.
11) cis-Aconitate <=> Citrate. Citrate <=> cis-Aconitate + H2O (R01325, EC 4.2.1.3). Catalysed by aconitate hydratase: Caul_4990.
12) Citrate <=> (3S)-Citryl-CoA. Reaction R01322. No gene is listed for this step.
13) (3S)-Citryl-CoA <=> Oxaloacetate + Acetyl-CoA. Reaction R00354. No gene is listed for this step.

## Formaldehyde assimilation, serine pathway (module M00346, partly present)
1) Glycine <=> L-Serine. 5,10-Methylenetetrahydrofolate + Glycine + H2O <=> Tetrahydrofolate + L-Serine (R00945, EC 2.1.2.1). Catalysed by glycine hydroxymethyltransferase: Caul_3047.
2) L-Serine <=> Hydroxypyruvate. Reaction R00588. No gene is listed for this step.
3) Hydroxypyruvate <=> D-Glycerate. D-Glycerate + NAD+ <=> Hydroxypyruvate + NADH + H+ (R01388, EC 1.1.1.26). Catalysed by glyoxylate reductase: Caul_5058.
4) D-Glycerate <=> 2-Phospho-D-glycerate. Reaction R08572. No gene is listed for this step.
5) 2-Phospho-D-glycerate <=> Phosphoenolpyruvate. 2-Phospho-D-glycerate <=> Phosphoenolpyruvate + H2O (R00658, EC 4.2.1.11). Catalysed by enolase 1/2/3: Caul_2762.
6) Phosphoenolpyruvate <=> Oxaloacetate. Reaction R00345 (Caul_1759), as in step 1 of module M00168.
7) Oxaloacetate <=> (S)-Malate. Reaction R00342 (Caul_5004), as in step 2 of module M00168.
8) (S)-Malate <=> L-Malyl-CoA. Reaction R01256. No gene is listed for this step.
9) L-Malyl-CoA <=> Glyoxylate. Reaction R00473 (Caul_0731), as in step 10 of module M00373.
10) Glyoxylate <=> Glycine. Reaction R00588. No gene is listed for this step.

## Galacturonate degradation, bacteria, galacturonate => pyruvate + glyceraldehyde-3P (module M00631, partly present)
1) D-Galacturonate <=> D-Tagaturonate (R01983, EC 5.3.1.12). Catalysed by glucuronate isomerase: Caul_1756.
2) D-Tagaturonate <=> D-Altronate. Reaction R02555. No gene is listed for this step.
3) D-Altronate <=> 2-Dehydro-3-deoxy-D-gluconate. D-Altronate <=> 2-Dehydro-3-deoxy-D-gluconate + H2O (R01540, EC 4.2.1.7). Catalysed by altronate hydrolase: Caul_1754; altronate dehydratase large subunit: Caul_1545.
4) 2-Dehydro-3-deoxy-D-gluconate <=> 2-Dehydro-3-deoxy-6-phospho-D-gluconate. ATP + 2-Dehydro-3-deoxy-D-gluconate <=> ADP + 2-Dehydro-3-deoxy-6-phospho-D-gluconate (R01541, EC 2.7.1.45). Catalysed by 2-dehydro-3-deoxygluconokinase: Caul_1761.
5) 2-Dehydro-3-deoxy-6-phospho-D-gluconate <=> Pyruvate + D-Glyceraldehyde 3-phosphate. Reaction R05605 (Caul_1760), as in step 4 of module M00008.

## Dimethylsulfoniopropionate (DMSP) degradation, demethylation pathway, DMSP => methanethiol (module M00990, partly present)
1) S,S-Dimethyl-beta-propiothetin <=> 3-(Methylthio)propanoate. Reaction R10333. No gene is listed for this step.
2) 3-(Methylthio)propanoate <=> 3-(Methylthio)propanoyl-CoA. ATP + 3-(Methylthio)propanoate + CoA <=> AMP + Diphosphate + 3-(Methylthio)propanoyl-CoA (R10820, EC 6.2.1.44). Catalysed by 3-(methylthio)propionyl---CoA ligase: Caul_0212, Caul_0495, Caul_1315, Caul_2860, Caul_4012, Caul_5445.
3) 3-(Methylthio)propanoyl-CoA <=> 3-(Methylthio)acryloyl-CoA. 3-(Methylthio)propanoyl-CoA + Acceptor <=> 3-(Methylthio)acryloyl-CoA + Reduced acceptor (R11130, EC 1.3.99.41). Catalysed by 3-(methylsulfanyl)propanoyl-CoA dehydrogenase: Caul_0131, Caul_4489.
4) 3-(Methylthio)acryloyl-CoA <=> Methanethiol + Acetaldehyde. Reaction R10936. No gene is listed for this step.

## Further reactions
- Crotonoyl-CoA <=> (S)-3-Hydroxybutanoyl-CoA. (S)-3-Hydroxybutanoyl-CoA <=> Crotonoyl-CoA + H2O (R03026, EC 4.2.1.17). Catalysed by 3-hydroxyacyl-CoA dehydrogenase / enoyl-CoA hydratase / 3-hydroxybutyryl-CoA epimerase: Caul_0125.
- (S)-3-Hydroxybutanoyl-CoA <=> Acetoacetyl-CoA. (S)-3-Hydroxybutanoyl-CoA + NAD+ <=> Acetoacetyl-CoA + NADH + H+ (R01975, EC 1.1.1.35). Catalysed by 3-hydroxyacyl-CoA dehydrogenase / enoyl-CoA hydratase / 3-hydroxybutyryl-CoA epimerase: Caul_0125; 3-hydroxyacyl-CoA dehydrogenase: Caul_0813.
- 2-Hydroxy-2,4-pentadienoate <=> 4-Hydroxy-2-oxopentanoate. 2-Hydroxy-2,4-pentadienoate + H2O <=> 4-Hydroxy-2-oxopentanoate (R02601, EC 4.2.1.80). Catalysed by 2-keto-4-pentenoate hydratase: Caul_1767.
- Oxaloacetate + Acetyl-CoA <=> Citrate. Citrate + CoA <=> Acetyl-CoA + H2O + Oxaloacetate (R00351, EC 2.3.3.1). Catalysed by citrate synthase: Caul_0483, Caul_2787, Caul_4948, Caul_4949.
- Isocitrate <=> Oxalosuccinate. Isocitrate + NADP+ <=> Oxalosuccinate + NADPH + H+ (R01899, EC 1.1.1.42). Catalysed by isocitrate dehydrogenase: Caul_3527.
- Oxalosuccinate <=> 2-Oxoglutarate. Oxalosuccinate <=> 2-Oxoglutarate + CO2 (R00268, EC 1.1.1.42). Catalysed by isocitrate dehydrogenase: Caul_3527.
- 2-Oxoglutarate <=> L-Glutamate. L-Glutamate + NADP+ + H2O <=> 2-Oxoglutarate + Ammonia + NADPH + H+ (R00248, EC 1.4.1.13). Catalysed by glutamate synthase (NADPH) large chain: Caul_4950; glutamate synthase (NADPH) small chain: Caul_4951.
- 5-Oxopentanoate <=> Glutarate. 5-Oxopentanoate + NAD+ + H2O <=> Glutarate + NADH + H+ (R02401, EC 1.2.1.20). Catalysed by succinate-semialdehyde dehydrogenase / glutarate-semialdehyde dehydrogenase: Caul_0580, Caul_3778, Caul_3954.
- L-Lysine <=> D-Lysine (R00460, EC 5.1.1.10). Catalysed by amino-acid racemase: Caul_0902.
- L-Pipecolate <=> (S)-2,3,4,5-Tetrahydropyridine-2-carboxylate. (S)-2,3,4,5-Tetrahydropyridine-2-carboxylate <=> L-Pipecolate (R08414). Catalysed by L-pipecolate oxidase: Caul_2376.
- L-2-Aminoadipate 6-semialdehyde <=> L-2-Aminoadipate (R13037). Catalysed by L-aminoadipate-semialdehyde dehydrogenase: Caul_2375.
- trans-Cinnamate <=> cis-3-(3-Carboxyethenyl)-3,5-cyclohexadiene-1,2-diol. trans-Cinnamate + Oxygen + NADH + H+ <=> cis-3-(3-Carboxyethenyl)-3,5-cyclohexadiene-1,2-diol + NAD+ (R06783, EC 1.14.12.19). Catalysed by 3-phenylpropionate/trans-cinnamate dioxygenase ferredoxin reductase component: Caul_1879, Caul_4836, Caul_5438.
- p-Tolualdehyde <=> Toluate. p-Tolualdehyde + NADP+ + H2O <=> Toluate + NADPH + H+ (R05289, EC 1.2.1.28). Catalysed by benzaldehyde dehydrogenase (NAD): Caul_0457.
- 2-Methylbenzaldehyde <=> o-Toluate. 2-Methylbenzaldehyde + NADP+ + H2O <=> o-Toluate + NADPH + H+ (R05663, EC 1.2.1.28). Catalysed by benzaldehyde dehydrogenase (NAD): Caul_0457.
- 3-Methylbenzaldehyde <=> m-Methylbenzoate. 3-Methylbenzaldehyde + NADP+ + H2O <=> m-Methylbenzoate + NADPH + H+ (R05664, EC 1.2.1.28). Catalysed by benzaldehyde dehydrogenase (NAD): Caul_0457.
- 2-(1,2-Epoxy-1,2-dihydrophenyl)acetyl-CoA <=> 2-Oxepin-2(3H)-ylideneacetyl-CoA (R09837, EC 5.3.3.18). Catalysed by 2-(1,2-epoxy-1,2-dihydrophenyl)acetyl-CoA isomerase: Caul_2749.
- 3-Oxo-5,6-dehydrosuberyl-CoA <=> 5-Carboxy-2-pentenoyl-CoA. 3-Oxo-5,6-dehydrosuberyl-CoA + CoA <=> 5-Carboxy-2-pentenoyl-CoA + Acetyl-CoA (R09839, EC 2.3.1.223). Catalysed by 2-(1,2-epoxy-1,2-dihydrophenyl)acetyl-CoA isomerase: Caul_2749.
- 5-Carboxy-2-pentenoyl-CoA <=> (3S)-3-Hydroxyadipyl-CoA. 5-Carboxy-2-pentenoyl-CoA + H2O <=> (3S)-3-Hydroxyadipyl-CoA (R06942, EC 4.2.1.17). Catalysed by 3-hydroxyacyl-CoA dehydrogenase / enoyl-CoA hydratase / 3-hydroxybutyryl-CoA epimerase: Caul_0125.
- (3S)-3-Hydroxyadipyl-CoA <=> 3-Oxoadipyl-CoA. (3S)-3-Hydroxyadipyl-CoA + NAD+ <=> 3-Oxoadipyl-CoA + NADH + H+ (R06941, EC 1.1.1.157, 1.1.1.35). Catalysed by 3-hydroxybutyryl-CoA dehydrogenase: Caul_0592, Caul_1896, Caul_2861, Caul_4036; 3-hydroxyacyl-CoA dehydrogenase / enoyl-CoA hydratase / 3-hydroxybutyryl-CoA epimerase: Caul_0125.
- 3-Oxoadipyl-CoA <=> Succinyl-CoA. Succinyl-CoA + Acetyl-CoA <=> CoA + 3-Oxoadipyl-CoA (R00829, EC 2.3.1.16, 2.3.1.174). Catalysed by acetyl-CoA acyltransferase: Caul_1897, Caul_5088; 3-oxoadipyl-CoA thiolase: Caul_1696.
- Acetate <=> Acetyl-CoA. ATP + Acetate + CoA <=> AMP + Diphosphate + Acetyl-CoA (R00235, EC 6.2.1.1). Catalysed by acetyl-CoA synthetase: Caul_0111.
- 10-Formyltetrahydrofolate <=> 5,10-Methenyltetrahydrofolate. 5,10-Methenyltetrahydrofolate + H2O <=> 10-Formyltetrahydrofolate + H+ (R01655, EC 3.5.4.9). Catalysed by methylenetetrahydrofolate dehydrogenase (NADP+) / methenyltetrahydrofolate cyclohydrolase: Caul_1714.
- 5,10-Methenyltetrahydrofolate <=> 5,10-Methylenetetrahydrofolate. 5,10-Methylenetetrahydrofolate + NADP+ <=> 5,10-Methenyltetrahydrofolate + NADPH (R01220, EC 1.5.1.5). Catalysed by methylenetetrahydrofolate dehydrogenase (NADP+) / methenyltetrahydrofolate cyclohydrolase: Caul_1714.
- 5,10-Methylenetetrahydrofolate <=> 5-Methyltetrahydrofolate. 5-Methyltetrahydrofolate + NAD+ <=> 5,10-Methylenetetrahydrofolate + NADH + H+ (R07168, EC 1.5.1.54). Catalysed by methylenetetrahydrofolate reductase (NADH): Caul_3409.
- Maleic acid <=> Fumarate (R01087, EC 5.2.1.1). Catalysed by maleate isomerase: Caul_0501.
- (2R)-3-Sulfolactate <=> 3-Sulfopyruvate. (2R)-3-Sulfolactate + NAD+ <=> 3-Sulfopyruvate + NADH + H+ (R07136, EC 1.1.1.37). Catalysed by malate dehydrogenase: Caul_5004.
- L-Aspartate <=> 4-Phospho-L-aspartate. ATP + L-Aspartate <=> ADP + 4-Phospho-L-aspartate (R00480, EC 2.7.2.4). Catalysed by aspartate kinase: Caul_0950.
- 4-Phospho-L-aspartate <=> L-Aspartate 4-semialdehyde. L-Aspartate 4-semialdehyde + Orthophosphate + NADP+ <=> 4-Phospho-L-aspartate + NADPH + H+ (R02291, EC 1.2.1.11). Catalysed by aspartate-semialdehyde dehydrogenase: Caul_4072, Caul_4618.
- L-Xylulose 5-phosphate <=> L-Ribulose 5-phosphate. L-Ribulose 5-phosphate <=> L-Xylulose 5-phosphate (R03244, EC 5.1.3.22). Catalysed by L-ribulose-5-phosphate 3-epimerase: Caul_2721.
- 3-Oxopropanoate <=> Acetyl-CoA. 3-Oxopropanoate + CoA + NAD+ <=> Acetyl-CoA + CO2 + NADH + H+ (R00705, EC 1.2.1.18, 1.2.1.27). Catalysed by malonate-semialdehyde dehydrogenase (acetylating) / methylmalonate-semialdehyde dehydrogenase: Caul_1409.
- 3-Oxopropanoate <=> Acetyl-CoA. 3-Oxopropanoate + CoA + NADP+ <=> Acetyl-CoA + CO2 + NADPH + H+ (R00706, EC 1.2.1.18). Catalysed by malonate-semialdehyde dehydrogenase (acetylating) / methylmalonate-semialdehyde dehydrogenase: Caul_1409.
- 2-Oxo-2,3-dihydrofuran-5-acetate <=> 3-Oxoadipate. 2-Oxo-2,3-dihydrofuran-5-acetate + H2O <=> 3-Oxoadipate (R02991, EC 3.1.1.24). Catalysed by 3-oxoadipate enol-lactonase / 4-carboxymuconolactone decarboxylase: Caul_3853.
- Benzaldehyde <=> Benzoate. Benzaldehyde + NAD+ + H2O <=> Benzoate + NADH + H+ (R01419, EC 1.2.1.28). Catalysed by benzaldehyde dehydrogenase (NAD): Caul_0457.
- Nitrate <=> Nitrite. Nitrate + Hydroquinone <=> Nitrite + Quinone + H2O (R09497, EC 1.7.5.1). Catalysed by nitrate reductase / nitrite oxidoreductase, alpha subunit: Caul_3864; nitrate reductase / nitrite oxidoreductase, beta subunit: Caul_3865; nitrate reductase gamma subunit: Caul_3867.
- (Z)-But-2-ene-1,2,3-tricarboxylate <=> (2S,3R)-3-Hydroxybutane-1,2,3-tricarboxylate. (2S,3R)-3-Hydroxybutane-1,2,3-tricarboxylate <=> (Z)-But-2-ene-1,2,3-tricarboxylate + H2O (R04425, EC 4.2.1.99). Catalysed by aconitate hydratase A / 2-methylisocitrate dehydratase: Caul_4990.
- Acetaldehyde <=> Acetate. Acetaldehyde + NAD+ + H2O <=> Acetate + NADH + H+ (R00710, EC 1.2.1.3). Catalysed by aldehyde dehydrogenase (NAD+): Caul_0443, Caul_4341, Caul_5442.
- Acetaldehyde <=> Acetate. Acetaldehyde + NADP+ + H2O <=> Acetate + NADPH + H+ (R00711, EC 1.2.1.-). Catalysed by aldehyde dehydrogenase: Caul_2340.
- Glycolate <=> Glyoxylate. Glycolate + NAD+ <=> Glyoxylate + NADH + H+ (R00717, EC 1.1.1.26). Catalysed by glyoxylate reductase: Caul_5058.
- Succinate <=> Succinyl-CoA. Succinyl-CoA + Acetate <=> Acetyl-CoA + Succinate (R10343, EC 2.8.3.18). Catalysed by succinyl-CoA:acetate CoA-transferase: Caul_5056.
- Fumarate + Acetoacetate <=> 4-Fumarylacetoacetate. Acetoacetate + Fumarate <=> 4-Fumarylacetoacetate + H2O (R01364, EC 3.7.1.2). Catalysed by fumarylacetoacetase: Caul_0412; fumarylacetoacetate (FAA) hydrolase: Caul_3651.
- Pyruvate <=> Phosphoenolpyruvate. ATP + Pyruvate <=> ADP + Phosphoenolpyruvate (R00200, EC 2.7.1.40). Catalysed by pyruvate kinase: Caul_1443.
- Phosphonoacetaldehyde <=> Acetaldehyde. Phosphonoacetaldehyde + H2O <=> Acetaldehyde + Orthophosphate (R00747, EC 3.11.1.1). Catalysed by phosphonoacetaldehyde hydrolase: Caul_2989.
- Pyruvate <=> Acetyl-CoA. Pyruvate + CoA + NAD+ <=> Acetyl-CoA + CO2 + NADH + H+ (R00209, EC 1.2.1.104). Catalysed by pyruvate dehydrogenase E1 component subunit alpha: Caul_2760; pyruvate dehydrogenase E1 component subunit beta: Caul_2759; pyruvate dehydrogenase E1 component: Caul_3079; dihydrolipoyl dehydrogenase: Caul_0235, Caul_1873, Caul_2755; pyruvate dehydrogenase E2 component (dihydrolipoyllysine-residue acetyltransferase): Caul_0581, Caul_2757.
- Succinate semialdehyde <=> Succinate. Succinate semialdehyde + NAD+ + H2O <=> Succinate + NADH + H+ (R00713, EC 1.2.1.16). Catalysed by succinate-semialdehyde dehydrogenase / glutarate-semialdehyde dehydrogenase: Caul_0580, Caul_3778, Caul_3954.
- Succinate semialdehyde <=> Succinate. Succinate semialdehyde + NADP+ + H2O <=> Succinate + NADPH + H+ (R00714, EC 1.2.1.16, 1.2.1.79). Catalysed by succinate-semialdehyde dehydrogenase / glutarate-semialdehyde dehydrogenase: Caul_0580, Caul_3778, Caul_3954.
- (S)-3-Hydroxybutanoyl-CoA <=> Acetoacetyl-CoA. (S)-3-Hydroxybutanoyl-CoA + NADP+ <=> Acetoacetyl-CoA + NADPH + H+ (R01976, EC 1.1.1.157). Catalysed by 3-hydroxybutyryl-CoA dehydrogenase: Caul_0592, Caul_1896, Caul_2861, Caul_4036.
- Adipyl-CoA <=> 5-Carboxy-2-pentenoyl-CoA. Adipyl-CoA + FAD <=> 5-Carboxy-2-pentenoyl-CoA + FADH2 (R06943, EC 1.3.99.-). Catalysed by acyl-CoA dehydrogenase: Caul_0274, Caul_0413.
- L-Glutamate <=> L-Glutamine. 2 L-Glutamate + NADP+ <=> L-Glutamine + 2-Oxoglutarate + NADPH + H+ (R00114, EC 1.4.1.13). Catalysed by glutamate synthase (NADPH) large chain: Caul_4950; glutamate synthase (NADPH) small chain: Caul_4951.
- L-Glutamate <=> 2-Oxoglutarate. L-Glutamate + NAD+ + H2O <=> 2-Oxoglutarate + Ammonia + NADH + H+ (R00243, EC 1.4.1.2). Catalysed by glutamate dehydrogenase: Caul_4787.
- 2-Oxoglutarate <=> Succinyl-CoA. 2-Oxoglutarate + CoA + NAD+ <=> Succinyl-CoA + CO2 + NADH + H+ (R08549, EC 1.2.1.105). Catalysed by 2-oxoglutarate dehydrogenase E1 component: Caul_0231; dihydrolipoyl dehydrogenase: Caul_0235, Caul_1873, Caul_2755; 2-oxoglutarate dehydrogenase E2 component (dihydrolipoamide succinyltransferase): Caul_0232.
- L-Glutamate <=> L-Glutamyl-tRNA(Glu). tRNA(Glu) + L-Glutamate + ATP <=> L-Glutamyl-tRNA(Glu) + Diphosphate + AMP (R05578, EC 6.1.1.17). Catalysed by glutamyl-tRNA synthetase: Caul_2786.
- (S)-4-Amino-5-oxopentanoate <=> 5-Aminolevulinate. 5-Aminolevulinate <=> (S)-4-Amino-5-oxopentanoate (R02272, EC 5.4.3.8). Catalysed by glutamate-1-semialdehyde 2,1-aminomutase: Caul_3953.
- 5-Aminolevulinate <=> Porphobilinogen. 2 5-Aminolevulinate <=> Porphobilinogen + 2 H2O (R00036, EC 4.2.1.24). Catalysed by porphobilinogen synthase: Caul_3057.
- Porphobilinogen <=> Hydroxymethylbilane. 4 Porphobilinogen + H2O <=> Hydroxymethylbilane + 4 Ammonia (R00084, EC 2.5.1.61). Catalysed by hydroxymethylbilane synthase: Caul_0118.
- Hydroxymethylbilane <=> Uroporphyrinogen III. Hydroxymethylbilane <=> Uroporphyrinogen III + H2O (R03165, EC 4.2.1.75). Catalysed by uroporphyrinogen-III synthase: Caul_0119.
- Uroporphyrinogen III <=> Precorrin 2. 2 S-Adenosyl-L-methionine + Uroporphyrinogen III <=> 2 S-Adenosyl-L-homocysteine + Precorrin 2 (R03194, EC 2.1.1.107). Catalysed by uroporphyrin-III C-methyltransferase: Caul_2953, Caul_3269.
- 3-Phospho-D-glycerate <=> 3-Phosphonooxypyruvate. 3-Phospho-D-glycerate + NAD+ <=> 3-Phosphonooxypyruvate + NADH + H+ (R01513, EC 1.1.1.95). Catalysed by D-3-phosphoglycerate dehydrogenase / 2-oxoglutarate reductase: Caul_4467.
- Glycerone phosphate <=> Methylglyoxal. Glycerone phosphate <=> Methylglyoxal + Orthophosphate (R01016, EC 4.2.3.3). Catalysed by methylglyoxal synthase: Caul_1248.
- D-Ribose 5-phosphate <=> 5-Phospho-alpha-D-ribose 1-diphosphate. ATP + D-Ribose 5-phosphate <=> AMP + 5-Phospho-alpha-D-ribose 1-diphosphate (R01049, EC 2.7.6.1). Catalysed by ribose-phosphate pyrophosphokinase: Caul_0671.
